AGORA2 Eubacterium yurii ATCC 43714: Fatty acid synthesis
Organism: Eubacterium yurii ATCC 43714
79 reactions and 7 genes.

- proton + Malonyl-[acyl-carrier protein] + Octanoyl-ACP (n-C8:0ACP) -> 3-Oxodecanoyl-[acyl-carrier protein] + acyl carrier protein + Carbon dioxide in the cytosol. 3-oxoacyl-[acyl-carrier-protein] synthase (n-C10:0) (EC 2.3.1.41), encoded by B5X63_RS00100 and B5X63_RS00125.
- 3-Oxodecanoyl-[acyl-carrier protein] + proton + Nicotinamide adenine dinucleotide phosphate - reduced <-> (R)-3-Hydroxydecanoyl-[acyl-carrier protein] + Nicotinamide adenine dinucleotide phosphate in the cytosol. 3-oxoacyl-[acyl-carrier-protein] reductase (n-C10:0) (EC 1.1.1.100), encoded by B5X63_RS00120 or B5X63_RS07105.
- 10-methyl-undecanoyl-ACP + proton + Malonyl-[acyl-carrier protein] -> 12-methyl-3-oxo-tridecanoyl-ACP + acyl carrier protein + Carbon dioxide in the cytosol. 10-methyl-undecanoyl-ACPmalonyl-[acyl-carrier-protein] C-acyltransferase (decarboxylating) (EC 2.3.1.41), encoded by B5X63_RS00125 and B5X63_RS00100.
- 12-methyl-3-oxo-tridecanoyl-ACP + proton + Nicotinamide adenine dinucleotide phosphate - reduced <-> 12-methyl-3-hydroxy-tridecanoyl-ACP + Nicotinamide adenine dinucleotide phosphate in the cytosol. 12-methyl-3-oxo-tridecanoyl-ACPNADP+ oxidoreductase (EC 1.1.1.100), encoded by B5X63_RS07105 or B5X63_RS00120.
- Decanoyl-ACP (n-C10:0ACP) + proton + Malonyl-[acyl-carrier protein] -> 3-Oxododecanoyl-[acyl-carrier protein] + acyl carrier protein + Carbon dioxide in the cytosol. 3-oxoacyl-[acyl-carrier-protein] synthase (n-C12:0) (EC 2.3.1.41), encoded by B5X63_RS00125 and B5X63_RS00100.
- 3-Oxododecanoyl-[acyl-carrier protein] + proton + Nicotinamide adenine dinucleotide phosphate - reduced <-> (R)-3-Hydroxydodecanoyl-[acyl-carrier protein] + Nicotinamide adenine dinucleotide phosphate in the cytosol. 3-oxoacyl-[acyl-carrier-protein] reductase (n-C12:0) (EC 1.1.1.100), encoded by B5X63_RS07105 or B5X63_RS00120.
- 12-methyl-tridecanoyl-ACP + proton + Malonyl-[acyl-carrier protein] -> 14-methyl-3-oxo-pentadecanoyl-ACP + acyl carrier protein + Carbon dioxide in the cytosol. 12-methyl-tridecanoyl-ACPmalonyl-[acyl-carrier-protein] C-acyltransferase (decarboxylating) (EC 2.3.1.41), encoded by B5X63_RS00100 and B5X63_RS00125.
- 14-methyl-3-oxo-pentadecanoyl-ACP + proton + Nicotinamide adenine dinucleotide phosphate - reduced <-> 14-methyl-3-hydroxy-pentadecanoyl-ACP + Nicotinamide adenine dinucleotide phosphate in the cytosol. 14-methyl-3-oxo-pentadecanoyl-ACPNADP+ oxidoreductase (EC 1.1.1.100), encoded by B5X63_RS07105 or B5X63_RS00120.
- Dodecanoyl-ACP (n-C12:0ACP) + proton + Malonyl-[acyl-carrier protein] -> 3-Oxotetradecanoyl-[acyl-carrier protein] + acyl carrier protein + Carbon dioxide in the cytosol. 3-oxoacyl-[acyl-carrier-protein] synthase (n-C14:0) (EC 2.3.1.41), encoded by B5X63_RS00125 and B5X63_RS00100.
- 3-Oxotetradecanoyl-[acyl-carrier protein] + proton + Nicotinamide adenine dinucleotide phosphate - reduced <-> (R)-3-Hydroxytetradecanoyl-[acyl-carrier protein] + Nicotinamide adenine dinucleotide phosphate in the cytosol. 3-oxoacyl-[acyl-carrier-protein] reductase (n-C14:0) (EC 1.1.1.100), encoded by B5X63_RS07105 or B5X63_RS00120.
- proton + Malonyl-[acyl-carrier protein] + Myristoyl-ACP (n-C14:0ACP) -> 3-Oxohexadecanoyl-[acyl-carrier protein] + acyl carrier protein + Carbon dioxide in the cytosol. 3-oxoacyl-[acyl-carrier-protein] synthase (n-C16:0) (EC 2.3.1.41), encoded by B5X63_RS00125 and B5X63_RS00100.
- 3-Oxohexadecanoyl-[acyl-carrier protein] + proton + Nicotinamide adenine dinucleotide phosphate - reduced <-> R-3-hydroxypalmitoyl-[acyl-carrier protein] + Nicotinamide adenine dinucleotide phosphate in the cytosol. 3-oxoacyl-[acyl-carrier-protein] reductase (n-C16:0) (EC 1.1.1.100), encoded by B5X63_RS07105 or B5X63_RS00120.
- proton + Malonyl-[acyl-carrier protein] + Palmitoyl-ACP (n-C16:0ACP) -> 3-Oxooctadecanoyl-[acyl-carrier protein] + acyl carrier protein + Carbon dioxide in the cytosol. 3-oxoacyl-[acyl-carrier-protein] synthase (n-C18:0) (EC 2.3.1.41), encoded by B5X63_RS00125 and B5X63_RS00100.
- 3-Oxooctadecanoyl-[acyl-carrier protein] + proton + Nicotinamide adenine dinucleotide phosphate - reduced <-> (R)-3-Hydroxyoctadecanoyl-[acyl-carrier protein] + Nicotinamide adenine dinucleotide phosphate in the cytosol. 3-oxoacyl-[acyl-carrier-protein] reductase (n-C18:0) (EC 1.1.1.100), encoded by B5X63_RS00120 or B5X63_RS07105.
- 2-methylpropionyl-ACP,isobutyryl-ACP + proton + Malonyl-[acyl-carrier protein] -> 4-methyl-3-oxo-pentanoyl-ACP + acyl carrier protein + Carbon dioxide in the cytosol. 2-methylpropionyl-ACPmalonyl-[acyl-carrier-protein] C-acyltransferase (decarboxylating) (EC 2.3.1.41), encoded by B5X63_RS00125 and B5X63_RS00100.
- 4-methyl-3-oxo-pentanoyl-ACP + proton + Nicotinamide adenine dinucleotide phosphate - reduced <-> 4-methyl-3-hydroxy-pentanoyl-ACP + Nicotinamide adenine dinucleotide phosphate in the cytosol. 4-methyl-3-oxo-pentanoyl-ACPNADP+ oxidoreductase (EC 1.1.1.100), encoded by B5X63_RS07105 or B5X63_RS00120.
- 3-methylbutanoyl-ACP,isovaleryl-ACP + proton + Malonyl-[acyl-carrier protein] -> 5-methyl-3-oxo-hexanoyl-ACP + acyl carrier protein + Carbon dioxide in the cytosol. 3-methylbutanoyl-ACPmalonyl-[acyl-carrier-protein] C-acyltransferase (decarboxylating) (EC 2.3.1.41), encoded by B5X63_RS00125 and B5X63_RS00100.
- 5-methyl-3-oxo-hexanoyl-ACP + proton + Nicotinamide adenine dinucleotide phosphate - reduced <-> 5-methyl-3-hydroxy-hexanoyl-ACP + Nicotinamide adenine dinucleotide phosphate in the cytosol. 5-methyl-3-oxo-hexanoyl-ACPNADP+ oxidoreductase (EC 1.1.1.100), encoded by B5X63_RS07105 or B5X63_RS00120.
- 5-methyl-3-hydroxy-hexanoyl-ACP -> 5-methyl-trans-hex-2-enoyl-ACP + Water in the cytosol. 5-methyl-3-hydroxy-hexanoyl-ACP hydro-lyase (EC 4.2.1.59), no gene assigned.
- 5-methyl-trans-hex-2-enoyl-ACP + proton + Nicotinamide adenine dinucleotide phosphate - reduced -> 5-methyl-hexanoyl-ACP + Nicotinamide adenine dinucleotide phosphate in the cytosol. 5mthex2eACP[c][e]:nad[c]P+ oxidoreductase (A-specific) (EC 1.3.1.10), no gene assigned.
- 5-methyl-hexanoyl-ACP + proton + Malonyl-[acyl-carrier protein] -> 7-methyl-3-oxo-octanoyl-ACP + acyl carrier protein + Carbon dioxide in the cytosol. 5-methyl-hexanoyl-ACPmalonyl-[acyl-carrier-protein] C-acyltransferase (decarboxylating) (EC 2.3.1.41), encoded by B5X63_RS00100 and B5X63_RS00125.
- 7-methyl-3-oxo-octanoyl-ACP + proton + Nicotinamide adenine dinucleotide phosphate - reduced <-> 7-methyl-3-hydroxy-octanoyl-ACP + Nicotinamide adenine dinucleotide phosphate in the cytosol. 7-methyl-3-oxo-octanoyl-ACPNADP+ oxidoreductase (EC 1.1.1.100), encoded by B5X63_RS07105 or B5X63_RS00120.
- 7-methyl-3-hydroxy-octanoyl-ACP -> 7-methyl-trans-oct-2-enoyl-ACP + Water in the cytosol. 7-methyl-3-hydroxy-octanoyl-ACP hydro-lyase (EC 4.2.1.59), no gene assigned.
- 7-methyl-trans-oct-2-enoyl-ACP + proton + Nicotinamide adenine dinucleotide phosphate - reduced -> 7-methyl-octanoyl-ACP + Nicotinamide adenine dinucleotide phosphate in the cytosol. 7mtoct2eACP[c][e]:nad[c]P+ oxidoreductase (A-specific) (EC 1.3.1.10), no gene assigned.
- 7-methyl-octanoyl-ACP + proton + Malonyl-[acyl-carrier protein] -> 9-methyl-3-oxo-decanoyl-ACP + acyl carrier protein + Carbon dioxide in the cytosol. 7-methyl-octanoyl-ACPmalonyl-[acyl-carrier-protein] C-acyltransferase (decarboxylating) (EC 2.3.1.41), encoded by B5X63_RS00125 and B5X63_RS00100.
- 9-methyl-3-oxo-decanoyl-ACP + proton + Nicotinamide adenine dinucleotide phosphate - reduced <-> 9-methyl-3-hydroxy-decanoyl-ACP + Nicotinamide adenine dinucleotide phosphate in the cytosol. 9-methyl-3-oxo-decanoyl-ACPNADP+ oxidoreductase (EC 1.1.1.100), encoded by B5X63_RS00120 or B5X63_RS07105.
- 9-methyl-3-hydroxy-decanoyl-ACP -> 9-methyl-trans-dec-2-enoyl-ACP + Water in the cytosol. 9-methyl-3-hydroxy-decanoyl-ACP hydro-lyase (EC 4.2.1.59), no gene assigned.
- 9-methyl-trans-dec-2-enoyl-ACP + proton + Nicotinamide adenine dinucleotide - reduced -> 9-methyl-decanoyl-ACP + Nicotinamide adenine dinucleotide in the cytosol. 9-methyl-trans-dec-2-enoyl-ACPNAD+ oxidoreductase (A-specific) (EC 1.3.1.9), no gene assigned.
- 9-methyl-decanoyl-ACP + proton + Malonyl-[acyl-carrier protein] -> 11-methyl-3-oxo-dodecanoyl-ACP + acyl carrier protein + Carbon dioxide in the cytosol. 9-methyl-decanoyl-ACPmalonyl-[acyl-carrier-protein] C-acyltransferase (decarboxylating) (EC 2.3.1.41), encoded by B5X63_RS00100 and B5X63_RS00125.
- 11-methyl-3-oxo-dodecanoyl-ACP + proton + Nicotinamide adenine dinucleotide phosphate - reduced <-> 11-methyl-3-hydroxy-dodecanoyl-ACP + Nicotinamide adenine dinucleotide phosphate in the cytosol. 11-methyl-3-oxo-dodecanoyl-ACPNADP+ oxidoreductase (EC 1.1.1.100), encoded by B5X63_RS07105 or B5X63_RS00120.
- 11-methyl-3-hydroxy-dodecanoyl-ACP -> 11-methyl-trans-dodec-2-enoyl-ACP + Water in the cytosol. 11-methyl-3-hydroxy-dodecanoyl-ACP hydro-lyase (EC 4.2.1.59), no gene assigned.
- 11-methyl-trans-dodec-2-enoyl-ACP + proton + Nicotinamide adenine dinucleotide - reduced -> 11-methyl-dodecanoyl-ACP + Nicotinamide adenine dinucleotide in the cytosol. 11-methyl-trans-dodec-2-enoyl-ACPNAD+ oxidoreductase (A-specific) (EC 1.3.1.9), no gene assigned.
- 11-methyl-dodecanoyl-ACP + proton + Malonyl-[acyl-carrier protein] -> 13-methyl-3-oxo-tetra-decanoyl-ACP + acyl carrier protein + Carbon dioxide in the cytosol. 11-methyl-dodecanoyl-ACPmalonyl-[acyl-carrier-protein] C-acyltransferase (decarboxylating) (EC 2.3.1.41), encoded by B5X63_RS00125 and B5X63_RS00100.
- 13-methyl-3-oxo-tetra-decanoyl-ACP + proton + Nicotinamide adenine dinucleotide phosphate - reduced <-> 13-methyl-3-hydroxy-tetra-decanoyl-ACP + Nicotinamide adenine dinucleotide phosphate in the cytosol. 13-methyl-3-oxo-tetra-decanoyl-ACPNADP+ oxidoreductase (EC 1.1.1.100), encoded by B5X63_RS07105 or B5X63_RS00120.
- 13-methyl-3-hydroxy-tetra-decanoyl-ACP -> 13-methyl-trans-tetra-dec-2-enoyl-ACP + Water in the cytosol. 13-methyl-3-hydroxy-tetra-decanoyl-ACP hydro-lyase (EC 4.2.1.59), no gene assigned.
- 13-methyl-trans-tetra-dec-2-enoyl-ACP + proton + Nicotinamide adenine dinucleotide - reduced -> 13-methyl-tetra-decanoyl-ACP + Nicotinamide adenine dinucleotide in the cytosol. 13-methyl-trans-tetra-dec-2-enoyl-ACPNAD+ oxidoreductase (A-specific) (EC 1.3.1.9), no gene assigned.
- 13-methyl-tetra-decanoyl-ACP + proton + Malonyl-[acyl-carrier protein] -> 15-methyl-3-oxo-hexa-decanoyl-ACP + acyl carrier protein + Carbon dioxide in the cytosol. 13-methyl-tetra-decanoyl-ACPmalonyl-[acyl-carrier-protein] C-acyltransferase (decarboxylating) (EC 2.3.1.41), encoded by B5X63_RS00100 and B5X63_RS00125.
- 15-methyl-3-oxo-hexa-decanoyl-ACP + proton + Nicotinamide adenine dinucleotide phosphate - reduced <-> 15-methyl-3-hydroxy-hexa-decanoyl-ACP + Nicotinamide adenine dinucleotide phosphate in the cytosol. 15-methyl-3-oxo-hexa-decanoyl-ACPNADP+ oxidoreductase (EC 1.1.1.100), encoded by B5X63_RS00120 or B5X63_RS07105.
- 15-methyl-3-hydroxy-hexa-decanoyl-ACP -> 15-methyl-trans-hexa-dec-2-enoyl-ACP + Water in the cytosol. 15-methyl-3-hydroxy-hexa-decanoyl-ACP hydro-lyase (EC 4.2.1.59), no gene assigned.
- 15-methyl-trans-hexa-dec-2-enoyl-ACP + proton + Nicotinamide adenine dinucleotide phosphate - reduced -> 15-methyl-hexa-decanoyl-ACP + Nicotinamide adenine dinucleotide phosphate in the cytosol. 15mtpalm2eACP[c][e]:nad[c]P+ oxidoreductase (A-specific) (EC 1.3.1.10), no gene assigned.
- 2-methylbutanoyl-ACP,2-methylbutyryl-ACP + proton + Malonyl-[acyl-carrier protein] -> 4-methyl-3-oxo-hexanoyl-ACP + acyl carrier protein + Carbon dioxide in the cytosol. 4-methyl-3-oxo-hexanoyl-ACPmalonyl-[acyl-carrier-protein] C-acyltransferase (decarboxylating) (EC 2.3.1.41), encoded by B5X63_RS00125 and B5X63_RS00100.
- 4-methyl-3-oxo-hexanoyl-ACP + proton + Nicotinamide adenine dinucleotide phosphate - reduced <-> 4-methyl-3-hydroxy-hexanoyl-ACP + Nicotinamide adenine dinucleotide phosphate in the cytosol. 4-methyl-3-oxo-hexanoyl-ACPNADP+ oxidoreductase (EC 1.1.1.100), encoded by B5X63_RS00120 or B5X63_RS07105.
- 4-methyl-3-hydroxy-hexanoyl-ACP -> 4-methyl-trans-hex-2-enoyl-ACP + Water in the cytosol. 4-methyl-3-hydroxy-hexanoyl-ACP hydro-lyase (EC 4.2.1.59), no gene assigned.
- 4-methyl-trans-hex-2-enoyl-ACP + proton + Nicotinamide adenine dinucleotide phosphate - reduced -> 4-methyl-hexanoyl-ACP + Nicotinamide adenine dinucleotide phosphate in the cytosol. 4mthex2eACP[c][e]:nad[c]P+ oxidoreductase (A-specific) (EC 1.3.1.10), no gene assigned.
- 4-methyl-hexanoyl-ACP + proton + Malonyl-[acyl-carrier protein] -> 6-methyl-3-oxo-octanoyl-ACP + acyl carrier protein + Carbon dioxide in the cytosol. 4-methyl-hexanoyl-ACPmalonyl-[acyl-carrier-protein] C-acyltransferase (decarboxylating) (EC 2.3.1.41), encoded by B5X63_RS00125 and B5X63_RS00100.
- 6-methyl-3-oxo-octanoyl-ACP + proton + Nicotinamide adenine dinucleotide phosphate - reduced <-> 6-methyl-3-hydroxy-octanoyl-ACP + Nicotinamide adenine dinucleotide phosphate in the cytosol. 6-methyl-3-oxo-octanoyl-ACPNADP+ oxidoreductase (EC 1.1.1.100), encoded by B5X63_RS07105 or B5X63_RS00120.
- 6-methyl-3-hydroxy-octanoyl-ACP -> 6-methyl-trans-oct-2-enoyl-ACP + Water in the cytosol. 6-methyl-3-hydroxy-octanoyl-ACP hydro-lyase (EC 4.2.1.59), no gene assigned.
- 6-methyl-trans-oct-2-enoyl-ACP + proton + Nicotinamide adenine dinucleotide - reduced -> 6-methyl-octanoyl-ACP + Nicotinamide adenine dinucleotide in the cytosol. 6-methyl-trans-oct-2-enoyl-ACPNAD+ oxidoreductase (A-specific) (EC 1.3.1.9), no gene assigned.
- 6-methyl-octanoyl-ACP + proton + Malonyl-[acyl-carrier protein] -> 8-methyl-3-oxo-decanoyl-ACP + acyl carrier protein + Carbon dioxide in the cytosol. 6-methyl-octanoyl-ACPmalonyl-[acyl-carrier-protein] C-acyltransferase (decarboxylating) (EC 2.3.1.41), encoded by B5X63_RS00125 and B5X63_RS00100.
- 8-methyl-3-oxo-decanoyl-ACP + proton + Nicotinamide adenine dinucleotide phosphate - reduced <-> 8-methyl-3-hydroxy-decanoyl-ACP + Nicotinamide adenine dinucleotide phosphate in the cytosol. 8-methyl-3-oxo-decanoyl-ACPNADP+ oxidoreductase (EC 1.1.1.100), encoded by B5X63_RS00120 or B5X63_RS07105.
- 8-methyl-3-hydroxy-decanoyl-ACP -> 8-methyl-trans-dec-2-enoyl-ACP + Water in the cytosol. 8-methyl-3-hydroxy-decanoyl-ACP hydro-lyase (EC 4.2.1.59), no gene assigned.
- 8-methyl-trans-dec-2-enoyl-ACP + proton + Nicotinamide adenine dinucleotide - reduced -> 8-methyl-decanoyl-ACP + Nicotinamide adenine dinucleotide in the cytosol. 8-methyl-trans-dec-2-enoyl-ACPNAD+ oxidoreductase (A-specific) (EC 1.3.1.9), no gene assigned.
- 8-methyl-decanoyl-ACP + proton + Malonyl-[acyl-carrier protein] -> 10-methyl-3-oxo-dodecanoyl-ACP + acyl carrier protein + Carbon dioxide in the cytosol. 8-methyl-decanoyl-ACPmalonyl-[acyl-carrier-protein] C-acyltransferase (decarboxylating) (EC 2.3.1.41), encoded by B5X63_RS00100 and B5X63_RS00125.
- 10-methyl-3-oxo-dodecanoyl-ACP + proton + Nicotinamide adenine dinucleotide phosphate - reduced <-> 10-methyl-3-hydroxy-dodecanoyl-ACP + Nicotinamide adenine dinucleotide phosphate in the cytosol. 10-methyl-3-oxo-dodecanoyl-ACPNADP+ oxidoreductase (EC 1.1.1.100), encoded by B5X63_RS00120 or B5X63_RS07105.
- 10-methyl-3-hydroxy-dodecanoyl-ACP -> 10-methyl-trans-dodec-2-enoyl-ACP + Water in the cytosol. 10-methyl-3-hydroxy-dodecanoyl-ACP hydro-lyase (EC 4.2.1.59), no gene assigned.
- 10-methyl-trans-dodec-2-enoyl-ACP + proton + Nicotinamide adenine dinucleotide phosphate - reduced -> 10-methyl-dodecanoyl-ACP + Nicotinamide adenine dinucleotide phosphate in the cytosol. 10mtddec2eACP[c][e]:nad[c]P+ oxidoreductase (A-specific) (EC 1.3.1.10), no gene assigned.
- 10-methyl-dodecanoyl-ACP + proton + Malonyl-[acyl-carrier protein] -> 12-methyl-3-oxo-tetra-decanoyl-ACP + acyl carrier protein + Carbon dioxide in the cytosol. 10-methyl-dodecanoyl-ACPmalonyl-[acyl-carrier-protein] C-acyltransferase (decarboxylating) (EC 2.3.1.41), encoded by B5X63_RS00125 and B5X63_RS00100.
- 12-methyl-3-oxo-tetra-decanoyl-ACP + proton + Nicotinamide adenine dinucleotide phosphate - reduced <-> 12-methyl-3-hydroxy-tetra-decanoyl-ACP + Nicotinamide adenine dinucleotide phosphate in the cytosol. 12-methyl-3-oxo-tetra-decanoyl-ACPNADP+ oxidoreductase (EC 1.1.1.100), encoded by B5X63_RS07105 or B5X63_RS00120.
- 12-methyl-3-hydroxy-tetra-decanoyl-ACP -> 12-methyl-trans-tetra-dec-2-enoyl-ACP + Water in the cytosol. 12-methyl-3-hydroxy-tetra-decanoyl-ACP hydro-lyase (EC 4.2.1.59), no gene assigned.
- 12-methyl-trans-tetra-dec-2-enoyl-ACP + proton + Nicotinamide adenine dinucleotide - reduced -> 12-methyl-tetra-decanoyl-ACP + Nicotinamide adenine dinucleotide in the cytosol. 12-methyl-trans-tetra-dec-2-enoyl-ACPNAD+ oxidoreductase (A-specific) (EC 1.3.1.9), no gene assigned.
- 12-methyl-tetra-decanoyl-ACP + proton + Malonyl-[acyl-carrier protein] -> 14-methyl-3-oxo-hexa-decanoyl-ACP + acyl carrier protein + Carbon dioxide in the cytosol. 12-methyl-tetra-decanoyl-ACPmalonyl-[acyl-carrier-protein] C-acyltransferase (decarboxylating) (EC 2.3.1.41), encoded by B5X63_RS00125 and B5X63_RS00100.
- 14-methyl-3-oxo-hexa-decanoyl-ACP + proton + Nicotinamide adenine dinucleotide phosphate - reduced <-> 14-methyl-3-hydroxy-hexa-decanoyl-ACP + Nicotinamide adenine dinucleotide phosphate in the cytosol. 14-methyl-3-oxo-hexa-decanoyl-ACPNADP+ oxidoreductase (EC 1.1.1.100), encoded by B5X63_RS07105 or B5X63_RS00120.
- 14-methyl-3-hydroxy-hexa-decanoyl-ACP -> 14-methyl-trans-hexa-dec-2-enoyl-ACP + Water in the cytosol. 14-methyl-3-hydroxy-hexa-decanoyl-ACP hydro-lyase (EC 4.2.1.59), no gene assigned.
- 14-methyl-trans-hexa-dec-2-enoyl-ACP + proton + Nicotinamide adenine dinucleotide phosphate - reduced -> 14-methyl-hexa-decanoyl-ACP + Nicotinamide adenine dinucleotide phosphate in the cytosol. 14mtpalm2eACP[c][e]:nad[c]P+ oxidoreductase (A-specific) (EC 1.3.1.10), no gene assigned.
- 4-methyl-pentanoyl-ACP + proton + Malonyl-[acyl-carrier protein] -> 6-methyl-3-oxo-heptanoyl-ACP + acyl carrier protein + Carbon dioxide in the cytosol. 4-methyl-pentanoyl-ACPmalonyl-[acyl-carrier-protein] C-acyltransferase (decarboxylating) (EC 2.3.1.41), encoded by B5X63_RS00100 and B5X63_RS00125.
- 6-methyl-3-oxo-heptanoyl-ACP + proton + Nicotinamide adenine dinucleotide phosphate - reduced <-> 6-methyl-3-hydroxy-heptanoyl-ACP + Nicotinamide adenine dinucleotide phosphate in the cytosol. 6-methyl-3-oxo-heptanoyl-ACPNADP+ oxidoreductase (EC 1.1.1.100), encoded by B5X63_RS00120 or B5X63_RS07105.
- Butyryl-ACP (n-C4:0ACP) + proton + Malonyl-[acyl-carrier protein] -> 3-Oxohexanoyl-[acyl-carrier protein] + acyl carrier protein + Carbon dioxide in the cytosol. 3-oxoacyl-[acyl-carrier-protein] synthase (n-C6:0) (EC 2.3.1.41), encoded by B5X63_RS00125 and B5X63_RS00100.
- 3-Oxohexanoyl-[acyl-carrier protein] + proton + Nicotinamide adenine dinucleotide phosphate - reduced <-> (R)-3-Hydroxyhexanoyl-[acyl-carrier protein] + Nicotinamide adenine dinucleotide phosphate in the cytosol. 3-oxoacyl-[acyl-carrier-protein] reductase (n-C6:0) (EC 1.1.1.100), encoded by B5X63_RS00120 or B5X63_RS07105.
- 6-methyl-heptanoyl-ACP + proton + Malonyl-[acyl-carrier protein] -> 8-methyl-3-oxo-nonanoyl-ACP + acyl carrier protein + Carbon dioxide in the cytosol. 6-methyl-heptanoyl-ACPmalonyl-[acyl-carrier-protein] C-acyltransferase (decarboxylating) (EC 2.3.1.41), encoded by B5X63_RS00125 and B5X63_RS00100.
- 8-methyl-3-oxo-nonanoyl-ACP + proton + Nicotinamide adenine dinucleotide phosphate - reduced <-> 8-methyl-3-hydroxy-nonanoyl-ACP + Nicotinamide adenine dinucleotide phosphate in the cytosol. 8-methyl-3-oxo-nonanoyl-ACPNADP+ oxidoreductase (EC 1.1.1.100), encoded by B5X63_RS07105 or B5X63_RS00120.
- proton + Hexanoyl-ACP (n-C6:0ACP) + Malonyl-[acyl-carrier protein] -> 3-Oxooctanoyl-[acyl-carrier protein] + acyl carrier protein + Carbon dioxide in the cytosol. 3-oxoacyl-[acyl-carrier-protein] synthase (n-C8:0) (EC 2.3.1.41), encoded by B5X63_RS00100 and B5X63_RS00125.
- 3-Oxooctanoyl-[acyl-carrier protein] + proton + Nicotinamide adenine dinucleotide phosphate - reduced <-> (R)-3-Hydroxyoctanoyl-[acyl-carrier protein] + Nicotinamide adenine dinucleotide phosphate in the cytosol. 3-oxoacyl-[acyl-carrier-protein] reductase (n-C8:0) (EC 1.1.1.100), encoded by B5X63_RS07105 or B5X63_RS00120.
- 8-methyl-nonanoyl-ACP + proton + Malonyl-[acyl-carrier protein] -> 10-methyl-3-oxo-undecanoyl-ACP + acyl carrier protein + Carbon dioxide in the cytosol. 8-methyl-nonanoyl-ACPmalonyl-[acyl-carrier-protein] C-acyltransferase (decarboxylating) (EC 2.3.1.41), encoded by B5X63_RS00100 and B5X63_RS00125.
- 10-methyl-3-oxo-undecanoyl-ACP + proton + Nicotinamide adenine dinucleotide phosphate - reduced <-> 10-methyl-3-hydroxy-undecanoyl-ACP + Nicotinamide adenine dinucleotide phosphate in the cytosol. 10-methyl-3-oxo-undecanoyl-ACPNADP+ oxidoreductase (EC 1.1.1.100), encoded by B5X63_RS07105 or B5X63_RS00120.
- (R)-3-hydroxybutanoyl-CoA(4-) <-> crotonoyl-CoA(4-) + Water in the cytosol. 3-hydroxyacyl-CoA ((R)-3-hydroxybutanoyl-CoA) (EC 4.2.1.55), encoded by B5X63_RS08260 or B5X63_RS03705 or B5X63_RS00855.
- (S)-3-hydroxybutanoyl-CoA(4-) <-> crotonoyl-CoA(4-) + Water in the cytosol. 3-hydroxyacyl-CoA dehydratase (3-hydroxybutanoyl-CoA) (EC 4.2.1.17), no gene assigned.
- Acetoacetyl-CoA + proton + Nicotinamide adenine dinucleotide - reduced <-> (S)-3-hydroxybutanoyl-CoA(4-) + Nicotinamide adenine dinucleotide in the cytosol. 3-hydroxyacyl-CoA dehydrogenase (acetoacetyl-CoA) (EC 1.1.1.35), no gene assigned.
- Acetyl-ACP + proton + Malonyl-[acyl-carrier protein] -> acyl carrier protein + Acetoacetyl-ACP + Carbon dioxide in the cytosol. beta-ketoacyl-ACP synthase (EC 2.3.1.41), encoded by B5X63_RS00125 and B5X63_RS00100.
- Acetoacetyl-ACP + proton + Nicotinamide adenine dinucleotide phosphate - reduced <-> (3R)-3-Hydroxyacyl-[acyl-carrier protein] + Nicotinamide adenine dinucleotide phosphate in the cytosol. 3-oxoacyl-[acyl-carrier-protein] reductase (n-C4:0) (EC 1.1.1.100), encoded by B5X63_RS00120 or B5X63_RS07105.